A KEGG organism pathway
Organism: Brucella sp. JSBI001 (Prokaryotes > Bacteria > Alphaproteobacteria > Brucella)
Derived from the reference map by orthology, which does not show that the pathway is active here.
Only part of this genome's gene assignments is listed here.

Reactions:
  D-Glucuronolactone <=> D-Glucarate. D-Glucuronolactone + NAD+ + 2 H2O <=> D-Glucarate + NADH + H+ (R02957, EC 1.2.1.3). Catalysed by aldehyde dehydrogenase (NAD+): LJ361_09420, LJ361_10530.
  2,5-Dioxopentanoate <=> 2-Oxoglutarate. 2,5-Dioxopentanoate + NADP+ + H2O <=> 2-Oxoglutarate + NADPH + H+ (R00264, EC 1.2.1.3). Catalysed by aldehyde dehydrogenase (NAD+): LJ361_09420, LJ361_10530.
  3-Dehydro-L-gulonate => 3-Dehydro-L-gulonate 6-phosphate. 3-Dehydro-L-gulonate + ATP <=> 3-Dehydro-L-gulonate 6-phosphate + ADP (R07127, EC 2.7.1.53). Catalysed by L-xylulokinase: LJ361_09000.

Name of this pathway: Ascorbate and aldarate metabolism - Brucella sp. JSBI001
KEGG pathway bruc00053
Class: Metabolism > Carbohydrate metabolism
